testNP (npalominos/unidad-de-investigacion-1): Glycine, serine, alanine, and threonine metabolism
Organism: Pseudomonas syringae
5 reactions and 1 gene.
The model file names no subsystems; reactions are grouped by the subsystem or pathway that their identifiers have in BiGG, VMH, KEGG or MetaCyc, so a group may be only a fragment of its pathway.

reaction | equation | compartment | EC | gene rule | PMID
aspartate kinase irreversible | 4 Phospho L aspartate + ADP → L_Aspartate + ATP | cytosol | - | - | -
glycerate dehydrogenase | R Glycerate + NAD+ ⇌ H + Hydroxypyruvate + Nicotinamide adenine dinucleotide reduced | cytosol | - | - | -
homoserine dehydrogenase NADH | L Aspartate 4 semialdehyde + H + Nicotinamide adenine dinucleotide reduced ⇌ L_Homoserine + NAD+ | cytosol | - | PSPTO_1480 | -
phosphoglycerate dehydrogenase reversible | 3_Phosphohydroxypyruvate + H + Nicotinamide adenine dinucleotide reduced ⇌ 3 Phospho D glycerate + NAD+ | cytosol | - | - | -
Threonine Aldolase | Acetaldehyde + Glycine ⇌ L_Threonine | cytosol | - | - | -